adeninyl adenosylcobamide biosynthesis from adenosylcobinamide-GDP in Citrobacter portucalensis
Subsystem of Citrobacter_portucalensis_Metacyc (JunGeng/Microbiota-D3), a genome-scale metabolic model of Citrobacter portucalensis. It holds 3 reactions and 3 genes.

1. nicotinate-nucleotidemdashadenine phosphoribosyltransferase (RXN-19295), EC 2.4.2.21
   adenine + beta-nicotinate D-ribonucleotide -> adenine ribotide phosphate + nicotinate + H+  (system)
   Genes: cobT

2. adenosylcobinamide-GDP adenine ribotide phosphate transferase (RXN-19308), EC 2.7.8.26
   adenosylcobinamide-GDP + adenine ribotide phosphate -> Coalpha-[alpha-(adenin-9-yl)]-Cobeta-adenosylcobamide 5'-phosphate + GMP + H+  (system)
   Genes: WP_079935264.1
   Evidence: PMID 21696461

3. Coalpha-[a-(aden-9-yl)]-Cobeta-adenosylcobamide 5'-phosphate phosphatase (RXN-19310), EC 3.1.3.73
   Coalpha-[alpha-(adenin-9-yl)]-Cobeta-adenosylcobamide 5'-phosphate + H2O -> Coalpha-[alpha-(adenin-7-yl)]-Cobeta-adenosylcobamide + phosphate  (system)
   Genes: WP_032942684.1